One subsystem of Path2Models BMID000000140590, a genome-scale metabolic model of Methylobacterium extorquens (strain CM4 / NCIMB 13688): 1 reaction and 1 gene.
The model assigns no subsystems; reactions are grouped by the KEGG pathway of their KEGG reaction, so a group may be only a fragment of its pathway. Arrows are two-way because the pipeline did not curate directions.

1. FMNH2:NAD+ oxidoreductase, EC 1.5.1.-, 1.5.1.29, 1.5.1.39, 1.5.1.41, 1.5.1.42
   2 H(+) + NADH(2-) + flavin mononucleotide ⇌ FMNH2 + NAD(+)  (intracellular)
   Genes: Mchl_3713

Subsystem: Biosynthesis of type II polyketide products